Pathway: Cyanoamino acid metabolism - Bacillus subtilis subsp. subtilis BSP1
KEGG pathway bsl00460
Organism: Bacillus subtilis subsp. subtilis BSP1 (Prokaryotes > Bacteria > Bacilli > Bacillus)
Genes are placed on KEGG's reference pathway by orthology. The organism may not use every step.
Class: Metabolism > Metabolism of other amino acids

[Reactions]
  L-Asparagine => L-Aspartate. L-Asparagine + H2O <=> L-Aspartate + Ammonia (R00485, EC 3.5.1.1). Catalysed by L-asparaginase: A7A1_1929, A7A1_3052.
  3-Cyano-L-alanine => gamma-Glutamyl-beta-cyanoalanine. 3-Cyano-L-alanine + L-Glutamate <=> gamma-Glutamyl-beta-cyanoalanine + H2O (R03970, EC 2.3.2.2). Catalysed by gamma-glutamyltranspeptidase / glutathione hydrolase: A7A1_1107, A7A1_2423.
  3-Aminopropiononitrile => gamma-Glutamyl-beta-aminopropiononitrile. 3-Aminopropiononitrile + L-Glutamate <=> gamma-Glutamyl-beta-aminopropiononitrile + H2O (R03971, EC 2.3.2.2). Catalysed by gamma-glutamyltranspeptidase / glutathione hydrolase: A7A1_1107, A7A1_2423.
  Glycine <=> L-Serine. 5,10-Methylenetetrahydrofolate + Glycine + H2O <=> Tetrahydrofolate + L-Serine (R00945, EC 2.1.2.1). Catalysed by glycine hydroxymethyltransferase: A7A1_1021.
